Bacteroidales_Bacterium_REF_RAST.mdl (vicru93/Community-scale-metabolic-modelling-in-AD): Arginine and proline metabolism
Organism: Bacteroidales bacterium
16 reactions and 18 genes.
The model file names no subsystems; reactions are grouped by the subsystem or pathway that their identifiers have in BiGG, VMH, KEGG or MetaCyc, so a group may be only a fragment of its pathway.

1. 4-Guanidinobutanamide amidohydrolase (rxn02275_c0), EC 3.5.1.4
   H2O + 4-Guanidinobutanamide → NH3 + 4-Guanidinobutanoate  (cytosol)
   Genes: Bacteroidales_Bacterium_REF_RAST.CDS.1257_mRNA and Bacteroidales_Bacterium_REF_RAST.CDS.1257

2. L-arginine carboxy-lyase (agmatine-forming) (rxn00405_c0), EC 4.1.1.19
   L-Arginine + H+ → CO2 + Agmatine  (cytosol)
   Genes: Bacteroidales_Bacterium_REF_RAST.CDS.310_mRNA and Bacteroidales_Bacterium_REF_RAST.CDS.310

3. Agmatine amidinohydrolase (rxn00858_c0), EC 3.5.3.11
   H2O + Agmatine → Urea + Putrescine  (cytosol)
   Genes: Bacteroidales_Bacterium_REF_RAST.CDS.550 and Bacteroidales_Bacterium_REF_RAST.CDS.550_mRNA

4. carboxyspermidine:NADP+ oxidoreductase (rxn15947_c0), EC 1.5.1.43, 1.5.1.-
   NADPH + H+ + Putrescine + L-Aspartate4-semialdehyde ⇌ H2O + NADP + (2S)-2-amino-5-[(3-aminopropyl)amino]pentanoate  (cytosol)
   Genes: Bacteroidales_Bacterium_REF_RAST.CDS.1925 and Bacteroidales_Bacterium_REF_RAST.CDS.1925_mRNA

5. carboxyspermidine carboxy-lyase (spermidine-forming) (rxn15949_c0), EC 4.1.1.-, 4.1.1.96
   H+ + (2S)-2-amino-5-[(3-aminopropyl)amino]pentanoate → CO2 + Spermidine  (cytosol)
   Genes: Bacteroidales_Bacterium_REF_RAST.CDS.997 and Bacteroidales_Bacterium_REF_RAST.CDS.997_mRNA

6. 4-Aminobutyraldehyde:NAD+ oxidoreductase (rxn01459_c0), EC 1.2.1.3
   H2O + NADP + 4-Aminobutanal → NADPH + 2 H+ + GABA  (cytosol)
   Genes: Bacteroidales_Bacterium_REF_RAST.CDS.1345 and Bacteroidales_Bacterium_REF_RAST.CDS.1345_mRNA

7. 4-aminobutanal:NAD+ 1-oxidoreductase (rxn01851_c0), EC 1.2.1.3, 1.2.1.19, 1.2.1.-
   H2O + NAD + 4-Aminobutanal → NADH + 2 H+ + GABA  (cytosol)
   Genes: Bacteroidales_Bacterium_REF_RAST.CDS.1345 and Bacteroidales_Bacterium_REF_RAST.CDS.1345_mRNA

8. L-Ornithine:2-oxo-acid aminotransferase (rxn00467_c0), EC 2.6.1.13
   2-Oxoglutarate + Ornithine ⇌ L-Glutamate + L-Glutamate5-semialdehyde  (cytosol)
   Genes: Bacteroidales_Bacterium_REF_RAST.CDS.1822 and Bacteroidales_Bacterium_REF_RAST.CDS.1822_mRNA

9. ATP:L-glutamate 5-phosphotransferase (rxn00179_c0), EC 2.7.2.11
   ATP + L-Glutamate → L-Glutamyl 5-phosphate + ADP  (cytosol)

10. L-glutamate-5-semialdehyde:NADP+ 5-oxidoreductase (phosphorylating) (rxn02373_c0), EC 1.2.1.41
   NADPH + H+ + L-Glutamyl 5-phosphate → NADP + Phosphate + L-Glutamate5-semialdehyde  (cytosol)

11. L-Glutamate 5-semialdehyde:NAD+ oxidoreductase (rxn00183_c0), EC 1.2.1.88, 1.5.1.12
   H2O + NAD + L-Glutamate5-semialdehyde → NADH + L-Glutamate + 2 H+  (cytosol)
   Genes: (Bacteroidales_Bacterium_REF_RAST.CDS.862 and Bacteroidales_Bacterium_REF_RAST.CDS.862_mRNA) or Bacteroidales_Bacterium_REF_RAST.CDS.862

12. L-glutamate 5-semialdehyde dehydratase (spontaneous) (rxn02374_c0)
   L-Glutamate5-semialdehyde → H2O + H+ + 1-Pyrroline-5-carboxylate  (cytosol)

13. L-Proline:NAD+ 5-oxidoreductase (rxn00929_c0), EC 1.5.1.2
   NADH + 2 H+ + 1-Pyrroline-5-carboxylate → NAD + L-Proline  (cytosol)

14. Carbamoyl-phosphate:L-ornithine carbamoyltransferase (rxn01019_c0), EC 2.1.3.3
   Ornithine + Carbamoylphosphate → Phosphate + H+ + Citrulline  (cytosol)
   Genes: Bacteroidales_Bacterium_REF_RAST.CDS.107 and Bacteroidales_Bacterium_REF_RAST.CDS.107_mRNA

15. rxn05129 (rxn05129_c0)
   Phosphocreatine → Phosphate + Creatinine  (cytosol)

16. L-ornithine carboxy-lyase (putrescine-forming) (rxn00470_c0), EC 4.1.1.17
   Ornithine + H+ → CO2 + Putrescine  (cytosol)

Genes: Bacteroidales_Bacterium_REF_RAST.CDS.1257_mRNA, Bacteroidales_Bacterium_REF_RAST.CDS.1257, Bacteroidales_Bacterium_REF_RAST.CDS.310_mRNA, Bacteroidales_Bacterium_REF_RAST.CDS.310, Bacteroidales_Bacterium_REF_RAST.CDS.550, Bacteroidales_Bacterium_REF_RAST.CDS.550_mRNA, Bacteroidales_Bacterium_REF_RAST.CDS.1345, Bacteroidales_Bacterium_REF_RAST.CDS.1345_mRNA, Bacteroidales_Bacterium_REF_RAST.CDS.1822, Bacteroidales_Bacterium_REF_RAST.CDS.1822_mRNA, Bacteroidales_Bacterium_REF_RAST.CDS.862, Bacteroidales_Bacterium_REF_RAST.CDS.862_mRNA, Bacteroidales_Bacterium_REF_RAST.CDS.107, Bacteroidales_Bacterium_REF_RAST.CDS.107_mRNA, Bacteroidales_Bacterium_REF_RAST.CDS.997, Bacteroidales_Bacterium_REF_RAST.CDS.997_mRNA, Bacteroidales_Bacterium_REF_RAST.CDS.1925, Bacteroidales_Bacterium_REF_RAST.CDS.1925_mRNA